# Alanine, aspartate and glutamate metabolism - Achromobacter xylosoxidans NBRC 15126 = ATCC 27061
KEGG pathway axn00250
Organism: Achromobacter xylosoxidans NBRC 15126 = ATCC 27061 (Prokaryotes > Bacteria > Betaproteobacteria > Achromobacter)
Derived from the reference map by orthology, which does not show that the pathway is active here.
Class: Metabolism > Amino acid metabolism

[GABA (gamma-Aminobutyrate) shunt (module M00027, partly present)]
Step 1: L-Glutamate => 4-Aminobutanoate. Reaction R00261. No gene is listed for this step.
Step 2: 4-Aminobutanoate <=> Succinate semialdehyde. 4-Aminobutanoate + 2-Oxoglutarate <=> Succinate semialdehyde + L-Glutamate (R01648, EC 2.6.1.19). Catalysed by 4-aminobutyrate aminotransferase: AX27061_4326.
Step 3: Succinate semialdehyde => Succinate. Succinate semialdehyde + NAD+ + H2O <=> Succinate + NADH + H+ (R00713, EC 1.2.1.16). Catalysed by succinate-semialdehyde dehydrogenase / glutarate-semialdehyde dehydrogenase: AX27061_3646, AX27061_4327, AX27061_5995. Alternatively: Succinate semialdehyde + NADP+ + H2O <=> Succinate + NADPH + H+ (R00714, EC 1.2.1.16, 1.2.1.79). Catalysed by succinate-semialdehyde dehydrogenase / glutarate-semialdehyde dehydrogenase: AX27061_3646, AX27061_4327, AX27061_5995.

[Further reactions]
- L-Glutamate <=> Ammonia + 2-Oxoglutarate. L-Glutamate + NAD+ + H2O <=> 2-Oxoglutarate + Ammonia + NADH + H+ (R00243, EC 1.4.1.3). Catalysed by glutamate dehydrogenase (NAD(P)+): AX27061_2535.
- L-Glutamate <=> Ammonia + 2-Oxoglutarate. L-Glutamate + NADP+ + H2O <=> 2-Oxoglutarate + Ammonia + NADPH + H+ (R00248, EC 1.4.1.13, 1.4.1.3, 1.4.1.4). Catalysed by glutamate dehydrogenase (NAD(P)+): AX27061_2535; glutamate dehydrogenase (NADP+): AX27061_5791; glutamate synthase (NADPH) large chain: AX27061_0220; glutamate synthase (NADPH) small chain: AX27061_0219.
- L-Glutamine + 2-Oxoglutarate => L-Glutamate. 2 L-Glutamate + NADP+ <=> L-Glutamine + 2-Oxoglutarate + NADPH + H+ (R00114, EC 1.4.1.13). Catalysed by glutamate synthase (NADPH) large chain: AX27061_0220; glutamate synthase (NADPH) small chain: AX27061_0219.
- L-Glutamate => L-Glutamine. ATP + L-Glutamate + Ammonia <=> ADP + Orthophosphate + L-Glutamine (R00253, EC 6.3.1.2). Catalysed by glutamine synthetase: AX27061_6039.
- L-Glutamine => Ammonia + L-Glutamate. L-Glutamine + H2O <=> L-Glutamate + Ammonia (R00256, EC 6.3.5.5). Catalysed by carbamoyl-phosphate synthase large subunit: AX27061_4805; carbamoyl-phosphate synthase small subunit: AX27061_4806.
- L-Glutamine => Carbamoyl phosphate. 2 ATP + L-Glutamine + HCO3- + H2O <=> 2 ADP + Orthophosphate + L-Glutamate + Carbamoyl phosphate (R00575, EC 6.3.5.5). Catalysed by carbamoyl-phosphate synthase large subunit: AX27061_4805; carbamoyl-phosphate synthase small subunit: AX27061_4806.
- L-Glutamine => D-Glucosamine 6-phosphate. L-Glutamine + D-Fructose 6-phosphate <=> L-Glutamate + D-Glucosamine 6-phosphate (R00768, EC 2.6.1.16). Catalysed by glutamine---fructose-6-phosphate transaminase (isomerizing): AX27061_0247.
- L-Glutamine => 5-Phosphoribosylamine. 5-Phosphoribosylamine + Diphosphate + L-Glutamate <=> L-Glutamine + 5-Phospho-alpha-D-ribose 1-diphosphate + H2O (R01072, EC 2.4.2.14). Catalysed by amidophosphoribosyltransferase: AX27061_2485.
- (S)-1-Pyrroline-5-carboxylate <=> L-Glutamate. (S)-1-Pyrroline-5-carboxylate + NAD+ + 2 H2O <=> L-Glutamate + NADH + H+ (R00707, EC 1.2.1.88). Catalysed by RHH-type transcriptional regulator, proline utilization regulon repressor / proline dehydrogenase / delta 1-pyrroline-5-carboxylate dehydrogenase: AX27061_3884.
- (S)-1-Pyrroline-5-carboxylate <=> L-Glutamate. (S)-1-Pyrroline-5-carboxylate + NADP+ + 2 H2O <=> L-Glutamate + NADPH + H+ (R00708, EC 1.2.1.88). Catalysed by RHH-type transcriptional regulator, proline utilization regulon repressor / proline dehydrogenase / delta 1-pyrroline-5-carboxylate dehydrogenase: AX27061_3884.
- L-Aspartate <=> Oxaloacetate. L-Aspartate + 2-Oxoglutarate <=> Oxaloacetate + L-Glutamate (R00355, EC 2.6.1.1). Catalysed by aspartate aminotransferase: AX27061_5246, AX27061_3029, AX27061_0623.
- L-Aspartate => Oxaloacetate. L-Aspartate + H2O + Oxygen <=> Oxaloacetate + Ammonia + Hydrogen peroxide (R00357, EC 1.4.3.16). Catalysed by L-aspartate oxidase: AX27061_0265.
- L-Aspartate => L-Alanine. L-Aspartate <=> L-Alanine + CO2 (R00397, EC 4.1.1.12). Catalysed by aspartate 4-decarboxylase: AX27061_1634.
- L-Asparagine => L-Aspartate. L-Asparagine + H2O <=> L-Aspartate + Ammonia (R00485, EC 3.5.1.1). Catalysed by L-asparaginase: AX27061_6050; L-asparaginase / beta-aspartyl-peptidase: AX27061_1507.
- L-Aspartate <=> D-Aspartate (R00491, EC 5.1.1.13). Catalysed by aspartate racemase: AX27061_2181, AX27061_2767.
- L-Aspartate <=> L-Asparagine. ATP + L-Aspartate + L-Glutamine + H2O <=> AMP + Diphosphate + L-Asparagine + L-Glutamate (R00578, EC 6.3.5.4). Catalysed by asparagine synthase (glutamine-hydrolysing): AX27061_5366, AX27061_5906, AX27061_5923.
- L-Aspartate => N6-(1,2-Dicarboxyethyl)-AMP. GTP + IMP + L-Aspartate <=> GDP + Orthophosphate + N6-(1,2-Dicarboxyethyl)-AMP (R01135, EC 6.3.4.4). Catalysed by adenylosuccinate synthase: AX27061_1995.
- N6-(1,2-Dicarboxyethyl)-AMP => Fumarate. N6-(1,2-Dicarboxyethyl)-AMP <=> Fumarate + AMP (R01083, EC 4.3.2.2). Catalysed by adenylosuccinate lyase: AX27061_1805.
- L-Aspartate => N-Carbamoyl-L-aspartate. Carbamoyl phosphate + L-Aspartate <=> Orthophosphate + N-Carbamoyl-L-aspartate (R01397, EC 2.1.3.2). Catalysed by aspartate carbamoyltransferase catalytic subunit: AX27061_1744, AX27061_0617.
- L-Aspartate => N-(L-Arginino)succinate. ATP + L-Citrulline + L-Aspartate <=> AMP + Diphosphate + N-(L-Arginino)succinate (R01954, EC 6.3.4.5). Catalysed by argininosuccinate synthase: AX27061_1861.
- N-(L-Arginino)succinate => Fumarate. N-(L-Arginino)succinate <=> Fumarate + L-Arginine (R01086, EC 4.3.2.1). Catalysed by argininosuccinate lyase: AX27061_5462, AX27061_3368, AX27061_2363.

[Compounds on the reference map, across all species]
Ammonia; Pyruvate; L-Glutamate; 2-Oxoglutarate; Oxaloacetate; L-Alanine; Succinate; L-Aspartate; L-Glutamine; Fumarate; L-Asparagine; Citrate; Carbamoyl phosphate; Succinate semialdehyde; 4-Aminobutanoate; D-Glucosamine 6-phosphate; D-Aspartate; N-Carbamoyl-L-aspartate; 2-Oxoglutaramate; N-Acetyl-L-aspartate; 2-Oxosuccinamate; 5-Phosphoribosylamine; N-(L-Arginino)succinate; N6-(1,2-Dicarboxyethyl)-AMP; (S)-1-Pyrroline-5-carboxylate; N-Acetylaspartylglutamate; beta-Citryl-L-glutamate; N-Acetylaspartylglutamylglutamate

[Related pathways]
- Glycolysis / Gluconeogenesis; Citrate cycle (TCA cycle); Arginine biosynthesis; Purine metabolism; Pyrimidine metabolism; Glycine, serine and threonine metabolism; Monobactam biosynthesis; Lysine biosynthesis; Arginine and proline metabolism; Histidine metabolism; beta-Alanine metabolism; Cyanoamino acid metabolism; D-Amino acid metabolism; Glutathione metabolism; Amino sugar and nucleotide sugar metabolism; Pyruvate metabolism; Glyoxylate and dicarboxylate metabolism; Butanoate metabolism; C5-Branched dibasic acid metabolism; Nicotinate and nicotinamide metabolism; Pantothenate and CoA biosynthesis; Porphyrin metabolism; Nitrogen metabolism
